Carbon metabolism - Sphingobacterium sp. CZ-2
KEGG pathway sphz01200
Organism: Sphingobacterium sp. CZ-2 (Prokaryotes > Bacteria > Bacteroidota > Sphingobacterium)
Projected from a reference pathway through KEGG orthologs, so not all of it need apply to this organism.
Class: Pathway map

[Citrate cycle (TCA cycle, Krebs cycle) (module M00009, complete in this genome)]
Step 1: Acetyl-CoA + Oxaloacetate <=> Citrate. Citrate + CoA <=> Acetyl-CoA + H2O + Oxaloacetate (R00351, EC 2.3.3.1, 2.3.3.5). Catalysed by citrate synthase: E3D81_02050; 2-methylcitrate synthase: prpC (E3D81_13880).
Step 2: Citrate => Isocitrate. Citrate <=> cis-Aconitate + H2O (R01325, EC 4.2.1.3). Catalysed by aconitate hydratase A / 2-methylisocitrate dehydratase: E3D81_05605. Then: Isocitrate <=> cis-Aconitate + H2O (R01900, EC 4.2.1.3). Catalysed by aconitate hydratase A / 2-methylisocitrate dehydratase: E3D81_05605. Alternatively: Citrate <=> Isocitrate (R01324, EC 4.2.1.3). Catalysed by aconitate hydratase A / 2-methylisocitrate dehydratase: E3D81_05605.
Step 3: Isocitrate => 2-Oxoglutarate. Isocitrate + NADP+ <=> Oxalosuccinate + NADPH + H+ (R01899, EC 1.1.1.42). Catalysed by isocitrate dehydrogenase: E3D81_04215, E3D81_04870. Then: Oxalosuccinate <=> 2-Oxoglutarate + CO2 (R00268, EC 1.1.1.42). Catalysed by isocitrate dehydrogenase: E3D81_04215, E3D81_04870. Alternatively: Isocitrate + NADP+ <=> 2-Oxoglutarate + CO2 + NADPH + H+ (R00267, EC 1.1.1.42). Catalysed by isocitrate dehydrogenase: E3D81_04215, E3D81_04870.
Step 4: 2-Oxoglutarate + Enzyme N6-(lipoyl)lysine => [Dihydrolipoyllysine-residue succinyltransferase] S-succinyldihydrolipoyllysine. 2-Oxoglutarate + Thiamin diphosphate <=> 3-Carboxy-1-hydroxypropyl-ThPP + CO2 (R00621, EC 1.2.4.2). Catalysed by 2-oxoglutarate dehydrogenase E1 component: E3D81_07005. Then: 3-Carboxy-1-hydroxypropyl-ThPP + Enzyme N6-(lipoyl)lysine <=> [Dihydrolipoyllysine-residue succinyltransferase] S-succinyldihydrolipoyllysine + Thiamin diphosphate (R03316, EC 1.2.4.2). Catalysed by 2-oxoglutarate dehydrogenase E1 component: E3D81_07005. Alternatively: 2-Oxoglutarate + Enzyme N6-(lipoyl)lysine <=> [Dihydrolipoyllysine-residue succinyltransferase] S-succinyldihydrolipoyllysine + CO2 (R01700, EC 1.2.4.2). Catalysed by 2-oxoglutarate dehydrogenase E1 component: E3D81_07005.
Step 5: [Dihydrolipoyllysine-residue succinyltransferase] S-succinyldihydrolipoyllysine => Succinyl-CoA + Enzyme N6-(dihydrolipoyl)lysine. Succinyl-CoA + Enzyme N6-(dihydrolipoyl)lysine <=> CoA + [Dihydrolipoyllysine-residue succinyltransferase] S-succinyldihydrolipoyllysine (R02570, EC 2.3.1.61). Catalysed by 2-oxoglutarate dehydrogenase E2 component (dihydrolipoamide succinyltransferase): odhB (E3D81_07010), E3D81_07850.
Step 6: Enzyme N6-(dihydrolipoyl)lysine => Enzyme N6-(lipoyl)lysine. Enzyme N6-(dihydrolipoyl)lysine + NAD+ <=> Enzyme N6-(lipoyl)lysine + NADH + H+ (R07618, EC 1.8.1.4). Catalysed by dihydrolipoyl dehydrogenase: lpdA (E3D81_02870), lpdA (E3D81_02885).
Step 7: Succinyl-CoA <=> Succinate. ATP + Succinate + CoA <=> ADP + Orthophosphate + Succinyl-CoA (R00405, EC 6.2.1.5). Catalysed by succinyl-CoA synthetase alpha subunit: sucD (E3D81_08000); succinyl-CoA synthetase beta subunit: sucC (E3D81_02390). Alternatively: Succinyl-CoA + Acetate <=> Acetyl-CoA + Succinate (R10343, EC 2.8.3.18). Catalysed by succinyl-CoA:acetate CoA-transferase: E3D81_07975.
Step 8: Succinate <=> Fumarate. Quinone + Succinate <=> Hydroquinone + Fumarate (R02164, EC 1.3.5.1). Catalysed by succinate dehydrogenase flavoprotein subunit: E3D81_02495; succinate dehydrogenase iron-sulfur subunit: E3D81_02500; succinate dehydrogenase cytochrome b subunit: E3D81_02490.
Step 9: Fumarate <=> (S)-Malate. (S)-Malate <=> Fumarate + H2O (R01082, EC 4.2.1.2). Catalysed by fumarate hydratase, class II: fumC (E3D81_14555).
Step 10: (S)-Malate => Oxaloacetate. (S)-Malate + NAD+ <=> Oxaloacetate + NADH + H+ (R00342, EC 1.1.1.37). Catalysed by malate dehydrogenase: E3D81_11855. Alternatively: (S)-Malate + Quinone <=> Oxaloacetate + Hydroquinone (R00361, EC 1.1.5.4). Catalysed by malate dehydrogenase (quinone): E3D81_13250.

[Glycolysis, core module involving three-carbon compounds (module M00002, complete in this genome)]
Step 1: Glycerone phosphate <=> D-Glyceraldehyde 3-phosphate. D-Glyceraldehyde 3-phosphate <=> Glycerone phosphate (R01015, EC 5.3.1.1). Catalysed by triosephosphate isomerase (TIM): E3D81_04915.
Step 2: D-Glyceraldehyde 3-phosphate <=> 3-Phospho-D-glyceroyl phosphate. D-Glyceraldehyde 3-phosphate + Orthophosphate + NAD+ <=> 3-Phospho-D-glyceroyl phosphate + NADH + H+ (R01061, EC 1.2.1.12). Catalysed by glyceraldehyde 3-phosphate dehydrogenase (phosphorylating): gap (E3D81_06180), gap (E3D81_06735), E3D81_15360.
Step 3: 3-Phospho-D-glyceroyl phosphate <=> 3-Phospho-D-glycerate. ATP + 3-Phospho-D-glycerate <=> ADP + 3-Phospho-D-glyceroyl phosphate (R01512, EC 2.7.2.3). Catalysed by phosphoglycerate kinase: E3D81_07490.
Step 4: 3-Phospho-D-glycerate <=> 2-Phospho-D-glycerate. 2-Phospho-D-glycerate <=> 3-Phospho-D-glycerate (R01518, EC 5.4.2.12). Catalysed by 2,3-bisphosphoglycerate-independent phosphoglycerate mutase: E3D81_12970.
Step 5: 2-Phospho-D-glycerate <=> Phosphoenolpyruvate. 2-Phospho-D-glycerate <=> Phosphoenolpyruvate + H2O (R00658, EC 4.2.1.11). Catalysed by enolase 1/2/3: E3D81_11120.
Step 6: Phosphoenolpyruvate => Pyruvate. ATP + Pyruvate <=> ADP + Phosphoenolpyruvate (R00200, EC 2.7.1.40). Catalysed by pyruvate kinase: pyk (E3D81_02810).

[Methylcitrate cycle (module M00982, complete in this genome)]
Step 1: Oxaloacetate + Propanoyl-CoA <=> 2-Methylcitrate. 2-Methylcitrate + CoA <=> Propanoyl-CoA + Oxaloacetate + H2O (R00931, EC 2.3.3.5). Catalysed by 2-methylcitrate synthase: prpC.
Step 2: 2-Methylcitrate => 2-Methyl-trans-aconitate. Reaction R11263. No gene is listed for this step.
Step 3: 2-Methyl-trans-aconitate => (Z)-But-2-ene-1,2,3-tricarboxylate. Reaction R11264. No gene is listed for this step.
* Alternative to steps 2-3: 2-Methylcitrate => (Z)-But-2-ene-1,2,3-tricarboxylate. 2-Methylcitrate <=> (Z)-But-2-ene-1,2,3-tricarboxylate + H2O (R04424, EC 4.2.1.79). Catalysed by 2-methylcitrate dehydratase: E3D81_13875.
Step 4: (Z)-But-2-ene-1,2,3-tricarboxylate <=> (2S,3R)-3-Hydroxybutane-1,2,3-tricarboxylate. (2S,3R)-3-Hydroxybutane-1,2,3-tricarboxylate <=> (Z)-But-2-ene-1,2,3-tricarboxylate + H2O (R04425, EC 4.2.1.99). Catalysed by aconitate hydratase A / 2-methylisocitrate dehydratase: E3D81_05605.
Step 5: (2S,3R)-3-Hydroxybutane-1,2,3-tricarboxylate <=> Succinate. (2S,3R)-3-Hydroxybutane-1,2,3-tricarboxylate <=> Pyruvate + Succinate (R00409, EC 4.1.3.30). Catalysed by methylisocitrate lyase: prpB (E3D81_13885).
Step 6: Succinate <=> Fumarate. Reaction R02164 (E3D81_02495, E3D81_02500, E3D81_02490), as in step 8 of module M00009.
Step 7: Fumarate <=> (S)-Malate. Reaction R01082 (fumC), as in step 9 of module M00009.
Step 8: (S)-Malate => Oxaloacetate. Reaction R00342 (E3D81_11855), as in step 10 of module M00009. Alternatively: Reaction R00361 (E3D81_13250), as in step 10 of module M00009.

[Pentose phosphate pathway, non-oxidative phase, fructose-6P => ribose-5P (module M00007, complete in this genome)]
Step 1: D-Fructose 6-phosphate + D-Glyceraldehyde 3-phosphate <=> D-Erythrose 4-phosphate + D-Xylulose 5-phosphate (R01067, EC 2.2.1.1). Catalysed by transketolase: E3D81_09965, E3D81_09970.
Step 2: D-Erythrose 4-phosphate + D-Fructose 6-phosphate <=> Sedoheptulose 7-phosphate + D-Glyceraldehyde 3-phosphate. Sedoheptulose 7-phosphate + D-Glyceraldehyde 3-phosphate <=> D-Erythrose 4-phosphate + D-Fructose 6-phosphate (R08575, EC 2.2.1.2). Catalysed by transaldolase: fsa (E3D81_11830).
Step 3: Sedoheptulose 7-phosphate + D-Glyceraldehyde 3-phosphate <=> D-Ribose 5-phosphate + D-Xylulose 5-phosphate (R01641, EC 2.2.1.1). Catalysed by transketolase: E3D81_09965, E3D81_09970.
Step 4: D-Xylulose 5-phosphate <=> D-Ribulose 5-phosphate. D-Ribulose 5-phosphate <=> D-Xylulose 5-phosphate (R01529, EC 5.1.3.1). Catalysed by ribulose-phosphate 3-epimerase: E3D81_05610.
Step 5: D-Ribulose 5-phosphate <=> D-Ribose 5-phosphate. D-Ribose 5-phosphate <=> D-Ribulose 5-phosphate (R01056, EC 5.3.1.6). Catalysed by ribose 5-phosphate isomerase B: rpiB (E3D81_09135).

[Glycine cleavage system (module M00621, complete in this genome)]
Step 1: Glycine + Lipoylprotein <=> [Protein]-S8-aminomethyldihydrolipoyllysine + CO2 (R03425, EC 1.4.4.2). Catalysed by glycine cleavage system P protein (glycine dehydrogenase): gcvP (E3D81_16940).
Step 2: [Protein]-S8-aminomethyldihydrolipoyllysine + Tetrahydrofolate <=> Dihydrolipoylprotein + 5,10-Methylenetetrahydrofolate + Ammonia (R04125, EC 2.1.2.10). Catalysed by glycine cleavage system T protein (aminomethyltransferase): gcvT (E3D81_17025).
Step 3: Dihydrolipoylprotein => Lipoylprotein. Dihydrolipoylprotein + NAD+ <=> Lipoylprotein + NADH + H+ (R03815, EC 1.8.1.4). Catalysed by dihydrolipoyl dehydrogenase: lpdA.
Step 4: From the substrate of step 2: Glycine + Tetrahydrofolate => Ammonia + 5,10-Methylenetetrahydrofolate. Glycine + Tetrahydrofolate + NAD+ <=> 5,10-Methylenetetrahydrofolate + Ammonia + CO2 + NADH + H+ (R01221, EC 1.4.1.27). Catalysed by glycine cleavage system P protein (glycine dehydrogenase): gcvP; dihydrolipoyl dehydrogenase: lpdA; glycine cleavage system T protein (aminomethyltransferase): gcvT; glycine cleavage system H protein: gcvH (E3D81_00175).

[Cysteine biosynthesis, serine => cysteine (module M00021, complete in this genome)]
Step 1: L-Serine => O-Acetyl-L-serine. L-Serine + Acetyl-CoA <=> O-Acetyl-L-serine + CoA (R00586, EC 2.3.1.30). Catalysed by serine O-acetyltransferase: E3D81_03200, E3D81_07935.
Step 2: O-Acetyl-L-serine + Hydrogen sulfide => L-Cysteine. O-Acetyl-L-serine + Hydrogen sulfide <=> L-Cysteine + Acetate (R00897, EC 2.5.1.47). Catalysed by cysteine synthase: E3D81_11760.

[Reductive pentose phosphate cycle (Calvin cycle) (module M00165, partly present)]
Step 1: CO2 + D-Ribulose 1,5-bisphosphate => 3-Phospho-D-glycerate. Reaction R00024. No gene is listed for this step.
Step 2: 3-Phospho-D-glycerate <=> 3-Phospho-D-glyceroyl phosphate. Reaction R01512 (E3D81_07490), as in step 3 of module M00002.
Step 3: 3-Phospho-D-glyceroyl phosphate <=> D-Glyceraldehyde 3-phosphate. Reaction R01061 (gap, E3D81_15360), as in step 2 of module M00002.
Step 4: D-Glyceraldehyde 3-phosphate <=> Glycerone phosphate. Reaction R01015 (E3D81_04915), as in step 1 of module M00002.
Step 5: D-Glyceraldehyde 3-phosphate + Glycerone phosphate <=> D-Fructose 1,6-bisphosphate. D-Fructose 1,6-bisphosphate <=> Glycerone phosphate + D-Glyceraldehyde 3-phosphate (R01068, EC 4.1.2.13). Catalysed by fructose-bisphosphate aldolase, class II: fbaA (E3D81_13405).
Step 6: D-Fructose 1,6-bisphosphate => D-Fructose 6-phosphate. D-Fructose 1,6-bisphosphate + H2O <=> D-Fructose 6-phosphate + Orthophosphate (R00762, EC 3.1.3.11). Catalysed by fructose-1,6-bisphosphatase I: E3D81_12190.
Step 7: D-Fructose 6-phosphate + D-Glyceraldehyde 3-phosphate <=> D-Erythrose 4-phosphate + D-Xylulose 5-phosphate. Reaction R01067 (E3D81_09965, E3D81_09970), as in step 1 of module M00007.
Step 8: D-Erythrose 4-phosphate + Glycerone phosphate => Sedoheptulose 1,7-bisphosphate. Sedoheptulose 1,7-bisphosphate <=> Glycerone phosphate + D-Erythrose 4-phosphate (R01829, EC 4.1.2.13). Catalysed by fructose-bisphosphate aldolase, class II: fbaA.
Step 9: From the product of step 7: D-Erythrose 4-phosphate + D-Fructose 6-phosphate <=> Sedoheptulose 7-phosphate + D-Glyceraldehyde 3-phosphate. Reaction R08575 (fsa), as in step 2 of module M00007.
Step 10: From the product of step 8: Sedoheptulose 1,7-bisphosphate => Sedoheptulose 7-phosphate. Reaction R01845. No gene is listed for this step.
Step 11: Sedoheptulose 7-phosphate + D-Glyceraldehyde 3-phosphate <=> D-Ribose 5-phosphate + D-Xylulose 5-phosphate. Reaction R01641 (E3D81_09965, E3D81_09970), as in step 3 of module M00007.
Step 12: D-Ribose 5-phosphate <=> D-Ribulose 5-phosphate. Reaction R01056 (rpiB), as in step 5 of module M00007.
Step 13: From the product of step 11: D-Xylulose 5-phosphate <=> D-Ribulose 5-phosphate. Reaction R01529 (E3D81_05610), as in step 4 of module M00007.
Step 14: D-Ribulose 5-phosphate => D-Ribulose 1,5-bisphosphate. Reaction R01523. No gene is listed for this step.

[Glycolysis (Embden-Meyerhof pathway), glucose => pyruvate (module M00001, partly present)]
Step 1: alpha-D-Glucose => alpha-D-Glucose 6-phosphate. Reaction R01786 or R02189 or R09085. No gene is listed for this step.
Step 2: alpha-D-Glucose 6-phosphate <=> D-Fructose 6-phosphate (R13199, EC 5.3.1.9). Catalysed by glucose-6-phosphate isomerase: E3D81_16200.
Step 3: D-Fructose 6-phosphate => D-Fructose 1,6-bisphosphate. ATP + D-Fructose 6-phosphate <=> ADP + D-Fructose 1,6-bisphosphate (R00756, EC 2.7.1.11). Catalysed by 6-phosphofructokinase 1: pfkA (E3D81_01030), pfkA (E3D81_06725).
Step 4: D-Fructose 1,6-bisphosphate <=> Glycerone phosphate + D-Glyceraldehyde 3-phosphate. Reaction R01068 (fbaA), as in step 5 of module M00165.
Step 5: Glycerone phosphate <=> D-Glyceraldehyde 3-phosphate. Reaction R01015 (E3D81_04915), as in step 1 of module M00002.
Step 6: D-Glyceraldehyde 3-phosphate <=> 3-Phospho-D-glyceroyl phosphate. Reaction R01061 (gap, E3D81_15360), as in step 2 of module M00002.
Step 7: 3-Phospho-D-glyceroyl phosphate <=> 3-Phospho-D-glycerate. Reaction R01512 (E3D81_07490), as in step 3 of module M00002.
Step 8: 3-Phospho-D-glycerate <=> 2-Phospho-D-glycerate. Reaction R01518 (E3D81_12970), as in step 4 of module M00002.
Step 9: 2-Phospho-D-glycerate <=> Phosphoenolpyruvate. Reaction R00658 (E3D81_11120), as in step 5 of module M00002.
Step 10: Phosphoenolpyruvate => Pyruvate. Reaction R00200 (pyk), as in step 6 of module M00002.

[Semi-phosphorylative Entner-Doudoroff pathway, gluconate => glycerate-3P (module M00308, partly present)]
Step 1: D-Gluconic acid => 2-Dehydro-3-deoxy-D-gluconate. Reaction R01538. No gene is listed for this step.
Step 2: 2-Dehydro-3-deoxy-D-gluconate => 2-Dehydro-3-deoxy-6-phospho-D-gluconate. ATP + 2-Dehydro-3-deoxy-D-gluconate <=> ADP + 2-Dehydro-3-deoxy-6-phospho-D-gluconate (R01541, EC 2.7.1.45). Catalysed by 2-dehydro-3-deoxygluconokinase: E3D81_09345.
Step 3: 2-Dehydro-3-deoxy-6-phospho-D-gluconate <=> D-Glyceraldehyde 3-phosphate + Pyruvate (R05605, EC 4.1.2.14). Catalysed by 2-dehydro-3-deoxyphosphogluconate aldolase / (4S)-4-hydroxy-2-oxoglutarate aldolase: E3D81_09340.
Step 4: D-Glyceraldehyde 3-phosphate <=> 3-Phospho-D-glyceroyl phosphate. Reaction R01061 (gap, E3D81_15360), as in step 2 of module M00002.
Step 5: 3-Phospho-D-glyceroyl phosphate <=> 3-Phospho-D-glycerate. Reaction R01512 (E3D81_07490), as in step 3 of module M00002.

[Serine biosynthesis, glycerate-3P => serine (module M00020, partly present)]
Step 1: 3-Phospho-D-glycerate => 3-Phosphonooxypyruvate. 3-Phospho-D-glycerate + NAD+ <=> 3-Phosphonooxypyruvate + NADH + H+ (R01513, EC 1.1.1.95). Catalysed by D-3-phosphoglycerate dehydrogenase / 2-oxoglutarate reductase: E3D81_03455, E3D81_08560, E3D81_10975, E3D81_14990.
Step 2: 3-Phosphonooxypyruvate => O-Phospho-L-serine. O-Phospho-L-serine + 2-Oxoglutarate <=> 3-Phosphonooxypyruvate + L-Glutamate (R04173, EC 2.6.1.52). Catalysed by phosphoserine aminotransferase: serC (E3D81_03450).
Step 3: O-Phospho-L-serine => L-Serine. Reaction R00582. No gene is listed for this step.

[C4-dicarboxylic acid cycle, phosphoenolpyruvate carboxykinase type (module M00170, partly present)]
Step 1: Phosphoenolpyruvate => Oxaloacetate. Orthophosphate + Oxaloacetate <=> H2O + Phosphoenolpyruvate + CO2 (R00345, EC 4.1.1.31). Catalysed by phosphoenolpyruvate carboxylase: E3D81_07430.
Step 2: Oxaloacetate <=> L-Aspartate. Reaction R00355. No gene is listed for this step.
Step 3: L-Aspartate <=> Oxaloacetate. Reaction R00355. No gene is listed for this step.
Step 4: Oxaloacetate => Phosphoenolpyruvate. ATP + Oxaloacetate <=> ADP + Phosphoenolpyruvate + CO2 (R00341, EC 4.1.1.49). Catalysed by phosphoenolpyruvate carboxykinase (ATP): pckA (E3D81_12185).

[Further reactions]
* Acetyl-CoA => Malonyl-CoA. ATP + Acetyl-CoA + HCO3- <=> ADP + Orthophosphate + Malonyl-CoA (R00742, EC 6.4.1.2). Catalysed by acetyl-CoA carboxylase, biotin carboxylase subunit: accC (E3D81_09145); acetyl-CoA carboxylase carboxyl transferase subunit alpha: E3D81_04200; acetyl-CoA carboxylase carboxyl transferase subunit beta: E3D81_08370; acetyl-CoA carboxylase biotin carboxyl carrier protein: accB (E3D81_09150).
* 3-Hydroxypropionyl-CoA => Propenoyl-CoA. 3-Hydroxypropionyl-CoA <=> Propenoyl-CoA + H2O (R03045, EC 4.2.1.17). Catalysed by 3-hydroxyacyl-CoA dehydrogenase / enoyl-CoA hydratase / 3-hydroxybutyryl-CoA epimerase: E3D81_13870.
* Crotonoyl-CoA <=> (S)-3-Hydroxybutanoyl-CoA. (S)-3-Hydroxybutanoyl-CoA <=> Crotonoyl-CoA + H2O (R03026, EC 4.2.1.150, 4.2.1.17). Catalysed by short-chain-enoyl-CoA hydratase: E3D81_16225; 3-hydroxyacyl-CoA dehydrogenase / enoyl-CoA hydratase / 3-hydroxybutyryl-CoA epimerase: E3D81_13870.
* (S)-3-Hydroxybutanoyl-CoA <=> Acetoacetyl-CoA. (S)-3-Hydroxybutanoyl-CoA + NAD+ <=> Acetoacetyl-CoA + NADH + H+ (R01975, EC 1.1.1.35). Catalysed by 3-hydroxyacyl-CoA dehydrogenase / enoyl-CoA hydratase / 3-hydroxybutyryl-CoA epimerase: E3D81_13870; 3-hydroxyacyl-CoA dehydrogenase: E3D81_14685.
* Acetoacetyl-CoA <=> Acetyl-CoA. 2 Acetyl-CoA <=> CoA + Acetoacetyl-CoA (R00238, EC 2.3.1.9). Catalysed by acetyl-CoA C-acetyltransferase: E3D81_02105.
* Hydrogen peroxide => Oxygen. 2 Hydrogen peroxide <=> Oxygen + 2 H2O (R00009, EC 1.11.1.6). Catalysed by catalase: E3D81_13975.
* Glycine => L-Serine. 5,10-Methylenetetrahydrofolate + Glycine + H2O <=> Tetrahydrofolate + L-Serine (R00945, EC 2.1.2.1). Catalysed by glycine hydroxymethyltransferase: E3D81_08980.
* D-Glucono-1,5-lactone 6-phosphate => 6-Phospho-D-gluconate. D-Glucono-1,5-lactone 6-phosphate + H2O <=> 6-Phospho-D-gluconate (R02035, EC 3.1.1.31). Catalysed by 6-phosphogluconolactonase: E3D81_08495.
* Acetate => Acetyl-CoA. ATP + Acetate + CoA <=> AMP + Diphosphate + Acetyl-CoA (R00235, EC 6.2.1.1). Catalysed by acetyl-CoA synthetase: acs (E3D81_08550).
* 10-Formyltetrahydrofolate => 5,10-Methenyltetrahydrofolate. 5,10-Methenyltetrahydrofolate + H2O <=> 10-Formyltetrahydrofolate + H+ (R01655, EC 3.5.4.9). Catalysed by methylenetetrahydrofolate dehydrogenase (NADP+) / methenyltetrahydrofolate cyclohydrolase: E3D81_04675.
* 5,10-Methenyltetrahydrofolate => 5,10-Methylenetetrahydrofolate. 5,10-Methylenetetrahydrofolate + NADP+ <=> 5,10-Methenyltetrahydrofolate + NADPH (R01220, EC 1.5.1.5). Catalysed by methylenetetrahydrofolate dehydrogenase (NADP+) / methenyltetrahydrofolate cyclohydrolase: E3D81_04675.
* 5,10-Methylenetetrahydrofolate => 5-Methyltetrahydrofolate. 5-Methyltetrahydrofolate + NAD+ <=> 5,10-Methylenetetrahydrofolate + NADH + H+ (R07168, EC 1.5.1.54). Catalysed by methylenetetrahydrofolate reductase (NADH): metF (E3D81_14800).
* (S)-Malate <=> Pyruvate + CO2. (S)-Malate + NADP+ <=> Pyruvate + CO2 + NADPH + H+ (R00216, EC 1.1.1.40). Catalysed by malate dehydrogenase (oxaloacetate-decarboxylating)(NADP+): E3D81_01790.
* D-Ribose 5-phosphate <=> 5-Phospho-alpha-D-ribose 1-diphosphate. ATP + D-Ribose 5-phosphate <=> AMP + 5-Phospho-alpha-D-ribose 1-diphosphate (R01049, EC 2.7.6.1). Catalysed by ribose-phosphate pyrophosphokinase: E3D81_02010.
* 2-Oxoglutarate <=> L-Glutamate. L-Glutamate + NADP+ + H2O <=> 2-Oxoglutarate + Ammonia + NADPH + H+ (R00248, EC 1.4.1.3). Catalysed by glutamate dehydrogenase (NAD(P)+): E3D81_17040.
* Pyruvate => Acetyl-CoA. Pyruvate + CoA + NAD+ <=> Acetyl-CoA + CO2 + NADH + H+ (R00209, EC 1.2.1.104). Catalysed by pyruvate dehydrogenase E1 component subunit alpha: pdhA (E3D81_02780); pyruvate dehydrogenase E1 component subunit beta: E3D81_00190; dihydrolipoyl dehydrogenase: lpdA; pyruvate dehydrogenase E2 component (dihydrolipoyllysine-residue acetyltransferase): E3D81_02775.
* Crotonoyl-CoA => Butanoyl-CoA. Butanoyl-CoA + NAD+ <=> Crotonoyl-CoA + NADH + H+ (R01171, EC 1.3.1.44). Catalysed by enoyl-[acyl-carrier protein] reductase / trans-2-enoyl-CoA reductase (NAD+): E3D81_04690.
* 2-Oxoglutarate => Succinyl-CoA. 2-Oxoglutarate + CoA + NAD+ <=> Succinyl-CoA + CO2 + NADH + H+ (R08549, EC 1.2.1.105). Catalysed by 2-oxoglutarate dehydrogenase E1 component: E3D81_07005; dihydrolipoyl dehydrogenase: lpdA; 2-oxoglutarate dehydrogenase E2 component (dihydrolipoamide succinyltransferase): odhB, E3D81_07850.
* alpha-D-Glucose 6-phosphate <=> beta-D-Fructose 6-phosphate (R02740, EC 5.3.1.9). Catalysed by glucose-6-phosphate isomerase: E3D81_16200.
* L-Serine => Ammonia + Pyruvate. L-Serine <=> Pyruvate + Ammonia (R00220, EC 4.3.1.17, 4.3.1.19). Catalysed by L-serine dehydratase: E3D81_01240; threonine dehydratase: ilvA (E3D81_02220).
* D-Glucono-1,5-lactone => D-Gluconic acid. D-Glucono-1,5-lactone + H2O <=> D-Gluconic acid (R01519, EC 3.1.1.17). Catalysed by gluconolactonase: E3D81_14395.

[Modules complete in this genome]
* Cysteine biosynthesis, serine => cysteine (M00021)
* Citrate cycle, first carbon oxidation, oxaloacetate => 2-oxoglutarate (M00010)
* Citrate cycle, second carbon oxidation, 2-oxoglutarate => oxaloacetate (M00011)
* Glycolysis, core module involving three-carbon compounds (M00002)
* PRPP biosynthesis, ribose-5P => PRPP (M00005)
* Pentose phosphate pathway, non-oxidative phase, fructose-6P => ribose-5P (M00007)
* Citrate cycle (TCA cycle, Krebs cycle) (M00009)
* Glycine cleavage system (M00621)
* CAM (Crassulacean acid metabolism), dark (M00168)
* Pyruvate oxidation, pyruvate => acetyl-CoA (M00307)
* Methylcitrate cycle (M00982)
